Pathway: RNA polymerase - Saccharolobus islandicus Y.N.15.51
KEGG pathway sin03020
Organism: Saccharolobus islandicus Y.N.15.51 (Prokaryotes > Archaea > Thermoproteota > Saccharolobus)
Genes are placed on KEGG's reference pathway by orthology. The organism may not use every step.
Class: Genetic Information Processing > Transcription

Genes:
- YN1551_0933: RNA polymerase Rpb2 domain 6 [K13798; EC 2.7.7.6]
- YN1551_0932: DNA-directed RNA polymerase subunit A' [K03041; EC 2.7.7.6]
- YN1551_0931: DNA-directed RNA polymerase, subunit A'' [K03042; EC 2.7.7.6]
- YN1551_0745: RNA polymerase insert [K03047; EC 2.7.7.6]
- YN1551_0999: RNA polymerase dimerisation [K03056; EC 2.7.7.6]
- YN1551_1120: DNA-directed RNA polymerase [K03049; EC 2.7.7.6]
- YN1551_0981: DNA-directed RNA polymerase, subunit G (RpoG) [K03052; EC 2.7.7.6]
- YN1551_0934: RNA polymerase Rpb5 [K03053; EC 2.7.7.6]
- YN1551_1549: RNA polymerase Rpb6 [K03055; EC 2.7.7.6]
- YN1551_0741: RNA polymerase, N/8 Kd subunit [K03058; EC 2.7.7.6]
- YN1551_1150: RNA polymerase Rbp10 [K03059; EC 2.7.7.6]
- YN1551_1103: conserved hypothetical protein [K00960; EC 2.7.7.6]
